One subsystem of AGORA2 Enterococcus faecalis Pan7, a genome-scale metabolic model of Enterococcus faecalis Pan7, version 2.01: 30 reactions and 37 genes.

1. 6-phospho-beta-glucosidase, EC 3.2.1.86
   H2O + Salicin 6-phosphate -> 2-(Hydroxymethyl)phenol + D-Glucose 6-phosphate  (cytosol)
   Genes: UMQ_RS05285 or UMQ_RS10575 or UMQ_RS09710 or UMQ_RS14875 or UMQ_RS05385 or UMQ_RS11220 or UMQ_RS05290
   MetaNetX MNXR68225

2. alpha-D-Glucose 6-phosphate ketol-isomerase, EC 5.3.1.9
   D-Glucose 6-phosphate <-> beta-D-glucose 6-phosphate  (cytosol)
   Genes: UMQ_RS10605
   MetaNetX MNXR69084

3. beta-D-Glucose 6-phosphate ketol-isomerase, EC 5.3.1.9
   beta-D-glucose 6-phosphate <-> D-Fructose 6-phosphate  (cytosol)
   Genes: UMQ_RS10605
   MetaNetX MNXR82946

4. Phosphofructokinase, EC 2.7.1.11
   ATP + D-Fructose 6-phosphate -> ADP + D-Fructose 1,6-bisphosphate + H+  (cytosol)
   Genes: 1158666.3.1054_22.peg
   MetaNetX MNXR102507

5. Fructose-Bisphosphate Aldolase, EC 4.1.2.13
   D-Fructose 1,6-bisphosphate <-> Dihydroxyacetone phosphate + Glyceraldehyde 3-phosphate  (cytosol)
   Genes: 1158666.3.1173_5.peg
   Rhea 14732; KEGG R01068; MetaNetX MNXR99459

6. Triose-Phosphate Isomerase, EC 5.3.1.1
   Dihydroxyacetone phosphate <-> Glyceraldehyde 3-phosphate  (cytosol)
   Genes: 1158666.3.1806_45.peg
   KEGG R01015; MetaNetX MNXR104918

7. Glyceraldehyde-3-Phosphate Dehydrogenase, EC 1.2.1.12, 1.2.1.59
   Glyceraldehyde 3-phosphate + NAD+ + phosphate <-> 3-Phospho-D-glyceroyl phosphate + H+ + NADH  (cytosol)
   Rhea 10303; KEGG R01061; MetaNetX MNXR100040

8. Phosphoglycerate Kinase, EC 2.7.2.3
   3-Phospho-D-glycerate + ATP <-> 3-Phospho-D-glyceroyl phosphate + ADP  (cytosol)
   Genes: 1158666.3.1807_30.peg
   Rhea 14804; KEGG R01512; MetaNetX MNXR102538

9. Fructose-Bisphosphatase, EC 3.1.3.11
   D-Fructose 1,6-bisphosphate + H2O -> D-Fructose 6-phosphate + phosphate  (cytosol)
   Genes: 1158666.3.1435_9.peg
   MetaNetX MNXR99465

10. Glucose-6-Phosphate Isomerase, EC 5.3.1.9
   D-Glucose 6-phosphate <-> D-Fructose 6-phosphate  (cytosol)
   Genes: 1158666.3.1419_27.peg
   MetaNetX MNXR102535

11. phosphoglucomutase, EC 5.4.2.2
   beta D-Glucose 1-phosphate <-> beta-D-glucose 6-phosphate  (cytosol)
   Genes: UMQ_RS17455 or UMQ_RS08200
   MetaNetX MNXR6562

12. Phosphoglucomutase, EC 5.4.2.2, 5.4.2.5, 5.4.2.8
   D-Glucose 1-phosphate <-> D-Glucose 6-phosphate  (cytosol)
   KEGG R08639; MetaNetX MNXR102548

13. Salicin 6 phosphate glucohydrolase, EC 3.2.1.86
   H2O + Salicin 6-phosphate -> 2-(Hydroxymethyl)phenol + beta-D-glucose 6-phosphate  (cytosol)
   Genes: UMQ_RS05290 or UMQ_RS11220 or UMQ_RS10575 or UMQ_RS09710 or UMQ_RS14875 or UMQ_RS05385 or UMQ_RS05285
   MetaNetX MNXR54928

14. Arbutin 6-phosphate glucohydrolase, EC 3.2.1.86
   Arbutin 6-phosphate + H2O -> D-Glucose 6-phosphate + Hydroquinone  (cytosol)
   Genes: UMQ_RS05290 or UMQ_RS11220 or UMQ_RS10575 or UMQ_RS09710 or UMQ_RS14875 or UMQ_RS05385 or UMQ_RS05285
   MetaNetX MNXR80352

15. Arbutin 6-phosphate glucohydrolase, EC 3.2.1.86
   Arbutin 6-phosphate + H2O -> beta-D-glucose 6-phosphate + Hydroquinone  (cytosol)
   Genes: UMQ_RS11220 or UMQ_RS05290 or UMQ_RS14875 or UMQ_RS09710 or UMQ_RS05385 or UMQ_RS10575 or UMQ_RS05285
   MetaNetX MNXR79708

16. Acetyl Coenzyme A Synthetase, EC 6.2.1.1
   Acetate + ATP + CoA -> Acetyl-CoA + AMP + Diphosphate  (cytosol)
   Rhea 23179; KEGG R00235; MetaNetX MNXR95413

17. pyruvate dehydrogenase (dihydrolipoamide) reversible, EC 2.3.1.12
   S-Acetyldihydrolipoamide + CoA <-> Acetyl-CoA + dihydrolipoamide  (cytosol)
   Genes: UMQ_RS10300
   MetaNetX MNXR55828

18. pyruvate dehydrogenase (dihydrolipoamide dehydrogenase), EC 1.8.1.4
   dihydrolipoamide + NAD+ -> H+ + lipoamide + NADH  (cytosol)
   Genes: UMQ_RS11475 or UMQ_RS10305 or UMQ_RS06095
   MetaNetX MNXR55548

19. alcohol dehydrogenase (ethanol), EC 1.1.1.1, 1.1.1.71
   Ethanol + NAD+ <-> Acetaldehyde + H+ + NADH  (cytosol)
   Genes: UMQ_RS07925 or UMQ_RS11355
   Rhea 25293; KEGG R00754; MetaNetX MNXR95725

20. 6-phospho-beta-glucosidase, EC 3.2.1.86
   6-Phospho-beta-D-glucosyl-(1,4)-D-glucose + H2O -> D-Glucose 6-phosphate + D-glucose  (cytosol)
   Genes: UMQ_RS11220 or UMQ_RS05290 or UMQ_RS05285 or UMQ_RS10575 or UMQ_RS14875 or UMQ_RS09710 or UMQ_RS05385
   MetaNetX MNXR93692

21. aldose 1-epimerase (glucose), reversible, EC 5.1.3.3
   beta D-glucose <-> D-glucose  (cytosol)
   Genes: UMQ_RS08195 or UMQ_RS08880
   MetaNetX MNXR93728

22. Hexokinase (D-Glucose:ATP), EC 2.7.1.1, 2.7.1.2
   ATP + D-glucose -> ADP + D-Glucose 6-phosphate + H+  (cytosol)
   Genes: UMQ_RS15765
   Rhea 17828; KEGG R00299; MetaNetX MNXR100612

23. Enolase, EC 4.2.1.11
   D-Glycerate 2-phosphate <-> H2O + Phosphoenolpyruvate  (cytosol)
   Genes: 1158666.3.1805_3.peg
   Rhea 10167; KEGG R00658; MetaNetX MNXR97932

24. Pyruvate Kinase, EC 2.7.1.40
   ADP + H+ + Phosphoenolpyruvate -> ATP + Pyruvate  (cytosol)
   Genes: 1158666.3.1055_36.peg
   Rhea 18160; KEGG R00200; MetaNetX MNXR103371

25. L-Lactate Dehydrogenase, EC 1.1.1.27
   L-lactate + NAD+ <-> H+ + NADH + Pyruvate  (cytosol)
   Genes: UMQ_RS06705 or UMQ_RS05090
   Rhea 23447; KEGG R00703; MetaNetX MNXR101040

26. Pyruvate,phosphate dikinase., EC 2.7.9.1
   ATP + phosphate + Pyruvate -> AMP + H+ + Phosphoenolpyruvate + Diphosphate  (cytosol)
   Genes: UMQ_RS08565
   MetaNetX MNXR4389

27. fructose-1-phosphate kinase, EC 2.7.1.56
   ATP + D-Fructose 1-phosphate -> ADP + D-Fructose 1,6-bisphosphate + H+  (cytosol)
   Genes: (UMQ_RS06975 or UMQ_RS06200 or UMQ_RS12170) and (UMQ_RS07135 or UMQ_RS06975)
   MetaNetX MNXR2301

28. ATPD-glucose 6-phosphotransferase, EC 2.7.1.1
   ATP + beta D-glucose -> ADP + beta-D-glucose 6-phosphate + H+  (cytosol)
   Genes: UMQ_RS15765
   MetaNetX MNXR5673

29. Phosphofructokinase, EC 2.7.1.11
   ATP + D-Tagatose 6-phosphate -> ADP + H+ + D-Tagatose 1,6-biphosphate  (cytosol)
   Genes: ((UMQ_RS06975 or UMQ_RS12170 or UMQ_RS06200) and (UMQ_RS07135 or UMQ_RS06975)) or UMQ_RS08665
   MetaNetX MNXR4173

30. Phosphoglycerate Mutase, EC 5.4.2.1, 5.4.2.11, 5.4.2.12
   D-Glycerate 2-phosphate <-> 3-Phospho-D-glycerate  (cytosol)
   Genes: 1158666.3.278_33.peg or 1158666.3.600_33.peg
   Rhea 15904; KEGG R01518; MetaNetX MNXR102547

Genes: UMQ_RS05285, UMQ_RS10575, UMQ_RS09710, UMQ_RS14875, UMQ_RS05385, UMQ_RS11220, UMQ_RS05290, UMQ_RS07925, UMQ_RS11355, 1158666.3.1805_3.peg, 1158666.3.1173_5.peg, 1158666.3.1435_9.peg, UMQ_RS06975, UMQ_RS06200, UMQ_RS12170, UMQ_RS07135, UMQ_RS10605, UMQ_RS08195, UMQ_RS08880, UMQ_RS15765, UMQ_RS06705, UMQ_RS05090, UMQ_RS10300, UMQ_RS11475, UMQ_RS10305, UMQ_RS06095, 1158666.3.1054_22.peg, UMQ_RS08665, 1158666.3.1419_27.peg, 1158666.3.1807_30.peg, 1158666.3.278_33.peg, 1158666.3.600_33.peg, UMQ_RS17455, UMQ_RS08200, UMQ_RS08565, 1158666.3.1055_36.peg, 1158666.3.1806_45.peg

Subsystem: Glycolysis/gluconeogenesis